A KEGG organism pathway
Organism: Dictyostelium discoideum (cellular slime mold) (Eukaryotes > Protists > Amoebozoa > Dictyostelia)
Derived from the reference map by orthology, which does not show that the pathway is active here.

Reactions:
- 1-Hydroxymethylnaphthalene => 1-Naphthaldehyde. 1-Hydroxymethylnaphthalene + NAD+ <=> 1-Naphthaldehyde + NADH + H+ (R06917, EC 1.1.1.1). Catalysed by S-(hydroxymethyl)glutathione dehydrogenase / alcohol dehydrogenase: adh5 (DDB_G0281865).
- (2-Naphthyl)methanol => 2-Naphthaldehyde. (2-Naphthyl)methanol + NAD+ <=> 2-Naphthaldehyde + NADH + H+ (R06927, EC 1.1.1.1). Catalysed by S-(hydroxymethyl)glutathione dehydrogenase / alcohol dehydrogenase: adh5.

This pathway is Degradation of aromatic compounds - Dictyostelium discoideum (cellular slime mold).
KEGG pathway ddi01220
Class: Pathway map

Microorganisms are known to be capable of degrading diverse chemical substances including man-made chemicals in the environment that are mostly aromatic compounds. This diagram illustrates combination patterns of reaction modules for biodegradation of aromatic compounds, consisting of three main types of ring dihydroxylation modules, followed by meta- or ortho-cleavage modules, together with an optional preprocessing module for converting methyl group to carboxyl group on the aromatic ring.
